Nicotinate and nicotinamide metabolism in an organism or community that the file does not name
Subsystem of SRR9220240.asm1 (Gibbons-Lab/2021_microbiome_course_data), a genome-scale metabolic model of an organism or community that the file does not name. It holds 3 reactions and 2 genes.
The model file names no subsystems; reactions are grouped by the subsystem or pathway that their identifiers have in BiGG, VMH, KEGG or MetaCyc, so a group may be only a fragment of its pathway.

reaction | equation | compartment | EC | gene rule | PMID
ASPO2: L-aspartate oxidase | L-Aspartate + Nicotinamide adenine dinucleotide => 2 H+ + Iminoaspartate + Nicotinamide adenine dinucleotide - reduced | cytosol | 1.4.1.21 | k141_2010_180 | -
ASPO2y: L-aspartate oxidase | L-Aspartate + Nicotinamide adenine dinucleotide phosphate => 2 H+ + Iminoaspartate + Nicotinamide adenine dinucleotide phosphate - reduced | cytosol | 1.4.1.21 | k141_2010_180 | -
NAPRT: NAPRTase (rev) | H+ + Nicotinate + 5-Phospho-alpha-D-ribose 1-diphosphate <=> Nicotinate D-ribonucleotide + Diphosphate | cytosol | 2.4.2.11 | k141_1497_64 | -

Genes: k141_2010_180, k141_1497_64